AGORA2 Escherichia coli B093: ROS detoxification
Organism: Escherichia coli B093
3 reactions and 7 genes.

1. Superoxide Dismutase, EC 1.15.1.1
   2 H+ + 2 superoxide → Hydrogen peroxide + O2  (cytosol)
   Genes: ESNG_RS07545 or (ESNG_RS15370 or WP_000007283.1) or ESNG_RS15320
   KEGG R00275; MetaNetX MNXR104498

2. hydrogen peroxide reductase (thioredoxin), EC 1.11.1.7
   Hydrogen peroxide + Reduced thioredoxin → 2 H2O + Oxidized thioredoxin  (cytosol)
   Genes: ESNG_RS02605
   MetaNetX MNXR84323

3. Hydrogen-Peroxide:Hydrogen-Peroxide Oxidoreductase Ec:1.11.1.6
   2 Hydrogen peroxide → 2 H2O + O2  (cytosol)
   Genes: (ESNG_RS15730 or ESNG_RS02870) or (ESNG_RS02870 or ESNG_RS15730)
   MetaNetX MNXR1045